# O-Antigen nucleotide sugar biosynthesis - Xylella fastidiosa subsp. fastidiosa GB514
KEGG pathway xff00541
Organism: Xylella fastidiosa subsp. fastidiosa GB514 (Prokaryotes > Bacteria > other Gammaproteobacteria > Xylella)
Derived from the reference map by orthology, which does not show that the pathway is active here.
Class: Metabolism > Glycan biosynthesis and metabolism

[CMP-KDO biosynthesis, ribulose-5P => CMP-KDO (module M00063, complete in this genome)]
Step 1: D-Ribulose 5-phosphate <=> D-Arabinose 5-phosphate. D-Arabinose 5-phosphate <=> D-Ribulose 5-phosphate (R01530, EC 5.3.1.13). Catalysed by arabinose-5-phosphate isomerase: XFLM_08770.
Step 2: D-Arabinose 5-phosphate => 3-Deoxy-D-manno-octulosonate 8-phosphate. 3-Deoxy-D-manno-octulosonate 8-phosphate + Orthophosphate <=> Phosphoenolpyruvate + D-Arabinose 5-phosphate + H2O (R03254, EC 2.5.1.55). Catalysed by 2-dehydro-3-deoxyphosphooctonate aldolase (KDO 8-P synthase): XFLM_08190.
Step 3: 3-Deoxy-D-manno-octulosonate 8-phosphate => 3-Deoxy-D-manno-octulosonate. 3-Deoxy-D-manno-octulosonate 8-phosphate + H2O <=> 3-Deoxy-D-manno-octulosonate + Orthophosphate (R03350, EC 3.1.3.45). Catalysed by 3-deoxy-D-manno-octulosonate 8-phosphate phosphatase (KDO 8-P phosphatase): XFLM_08765.
Step 4: 3-Deoxy-D-manno-octulosonate => CMP-3-deoxy-D-manno-octulosonate. CTP + 3-Deoxy-D-manno-octulosonate <=> Diphosphate + CMP-3-deoxy-D-manno-octulosonate (R03351, EC 2.7.7.38). Catalysed by 3-deoxy-manno-octulosonate cytidylyltransferase (CMP-KDO synthetase): XFLM_00790.

[dTDP-L-Rha biosynthesis, Glc-1P => dTDP-L-Rha (module M00793, complete in this genome)]
Step 1: D-Glucose 1-phosphate => dTDP-glucose. dTTP + D-Glucose 1-phosphate <=> Diphosphate + dTDP-glucose (R02328, EC 2.7.7.24). Catalysed by glucose-1-phosphate thymidylyltransferase: XFLM_06345.
Step 2: dTDP-glucose => dTDP-4-oxo-6-deoxy-D-glucose. dTDP-glucose <=> dTDP-4-oxo-6-deoxy-D-glucose + H2O (R06513, EC 4.2.1.46). Catalysed by dTDP-glucose 4,6-dehydratase: XFLM_06340.
Step 3: dTDP-4-oxo-6-deoxy-D-glucose <=> dTDP-4-dehydro-beta-L-rhamnose (R06514, EC 5.1.3.13). Catalysed by dTDP-4-dehydrorhamnose 3,5-epimerase: XFLM_06350.
Step 4: dTDP-4-dehydro-beta-L-rhamnose => dTDP-L-rhamnose. dTDP-L-rhamnose + NADP+ <=> dTDP-4-dehydro-beta-L-rhamnose + NADPH + H+ (R02777, EC 1.1.1.133). Catalysed by dTDP-4-dehydrorhamnose reductase: XFLM_06355.

[GDP-6-deoxy-Tal biosynthesis, GDP-Man => GDP-6-deoxy-Tal (module M01019, complete in this genome)]
Step 1: GDP-mannose => GDP-4-dehydro-6-deoxy-D-mannose. GDP-mannose <=> GDP-4-dehydro-6-deoxy-D-mannose + H2O (R00888, EC 4.2.1.47). Catalysed by GDPmannose 4,6-dehydratase: XFLM_01940.
Step 2: GDP-4-dehydro-6-deoxy-D-mannose => GDP-6-deoxy-D-talose. GDP-6-deoxy-D-talose + NAD+ <=> GDP-4-dehydro-6-deoxy-D-mannose + NADH + H+ (R03396, EC 1.1.1.135). Catalysed by GDP-6-deoxy-D-talose 4-dehydrogenase: XFLM_01935. Alternatively: GDP-6-deoxy-D-talose + NADP+ <=> GDP-4-dehydro-6-deoxy-D-mannose + NADPH + H+ (R03398, EC 1.1.1.135). Catalysed by GDP-6-deoxy-D-talose 4-dehydrogenase: XFLM_01935.

[Further reactions]
* UDP-glucose => UDP-glucuronate. UDP-glucose + H2O + 2 NAD+ <=> UDP-glucuronate + 2 NADH + 2 H+ (R00286, EC 1.1.1.22). Catalysed by UDPglucose 6-dehydrogenase: XFLM_11645.
* D-Mannose 1-phosphate <=> GDP-mannose. GTP + D-Mannose 1-phosphate <=> Diphosphate + GDP-mannose (R00885, EC 2.7.7.13). Catalysed by mannose-1-phosphate guanylyltransferase / mannose-6-phosphate isomerase: XFLM_06360.
* D-Glucose 1-phosphate <=> UDP-glucose. UTP + D-Glucose 1-phosphate <=> Diphosphate + UDP-glucose (R00289, EC 2.7.7.9). Catalysed by UTP--glucose-1-phosphate uridylyltransferase: XFLM_01440.
* N-Acetyl-alpha-D-glucosamine 1-phosphate => UDP-N-acetyl-alpha-D-glucosamine. UTP + N-Acetyl-alpha-D-glucosamine 1-phosphate <=> Diphosphate + UDP-N-acetyl-alpha-D-glucosamine (R00416, EC 2.7.7.23). Catalysed by bifunctional UDP-N-acetylglucosamine pyrophosphorylase / glucosamine-1-phosphate N-acetyltransferase: XFLM_07535.

[Modules complete in this genome]
* CMP-KDO biosynthesis, ribulose-5P => CMP-KDO (M00063)
* dTDP-L-Rha biosynthesis, Glc-1P => dTDP-L-Rha (M00793)
* GDP-6-deoxy-Tal biosynthesis, GDP-Man => GDP-6-deoxy-Tal (M01019)
